# Biosynthesis of secondary metabolites - Microbacterium plantarum (part 2 of 2)
KEGG pathway mpln01110
Organism: Microbacterium plantarum (Prokaryotes > Bacteria > Actinomycetota > Microbacterium)
Derived from the reference map by orthology, which does not show that the pathway is active here.
Only part of this genome's gene assignments is listed here.

Further reactions:
  Acyl-carrier protein + Malonyl-CoA <=> Malonyl-[acyl-carrier protein]. Malonyl-CoA + Acyl-carrier protein <=> CoA + Malonyl-[acyl-carrier protein] (R01626, EC 2.3.1.39). Catalysed by [acyl-carrier-protein] S-malonyltransferase: VC184_05925.
  Acetyl-CoA <=> Malonyl-CoA. ATP + Acetyl-CoA + HCO3- <=> ADP + Orthophosphate + Malonyl-CoA (R00742, EC 6.4.1.2). Catalysed by acetyl-CoA/propionyl-CoA/long-chain acyl-CoA carboxylase, biotin carboxylase, biotin carboxyl carrier protein: VC184_12260.
  Acetate <=> Acetyl-CoA. ATP + Acetate + CoA <=> AMP + Diphosphate + Acetyl-CoA (R00235, EC 6.2.1.1). Catalysed by acetyl-CoA synthetase: VC184_04450, acs (VC184_10715).
  Propanoyl-CoA + Acetyl-CoA <=> 2-Methylacetoacetyl-CoA. Propanoyl-CoA + Acetyl-CoA <=> CoA + 2-Methylacetoacetyl-CoA (R00927, EC 2.3.1.16). Catalysed by acetyl-CoA acyltransferase: VC184_06150.
  cis-beta-D-Glucosyl-2-hydroxycinnamate <=> cis-2-Hydroxycinnamate. cis-beta-D-Glucosyl-2-hydroxycinnamate + H2O <=> cis-2-Hydroxycinnamate + D-Glucose (R04998, EC 3.2.1.21). Catalysed by beta-glucosidase: VC184_04600; beta-glucosidase: VC184_00865.
  Acetaldehyde <=> Acetate. Acetaldehyde + NADP+ + H2O <=> Acetate + NADPH + H+ (R00711, EC 1.2.1.-). Catalysed by aldehyde dehydrogenase: VC184_16225.
  Malonyl-CoA <=> Dodecanoyl-[acyl-carrier protein]. Malonyl-CoA + Acetyl-CoA <=> Dodecanoyl-[acyl-carrier protein] (R11671). Catalysed by [acyl-carrier-protein] S-malonyltransferase: VC184_05925.
  L-Aspartate <=> Oxaloacetate. L-Aspartate + 2-Oxoglutarate <=> Oxaloacetate + L-Glutamate (R00355, EC 2.6.1.1). Catalysed by aspartate aminotransferase: VC184_03820.
  Pyruvate <=> Phosphoenolpyruvate. ATP + Pyruvate <=> ADP + Phosphoenolpyruvate (R00200, EC 2.7.1.40). Catalysed by pyruvate kinase: pyk (VC184_08000).
  Pyruvate <=> Acetyl-CoA. Pyruvate + CoA + NAD+ <=> Acetyl-CoA + CO2 + NADH + H+ (R00209, EC 1.2.1.104). Catalysed by pyruvate dehydrogenase E1 component: aceE (VC184_05935); dihydrolipoyl dehydrogenase: lpdA; pyruvate dehydrogenase E2 component (dihydrolipoyllysine-residue acetyltransferase): sucB (VC184_06030).
  Oxaloacetate <=> Phosphoenolpyruvate. GTP + Oxaloacetate <=> GDP + Phosphoenolpyruvate + CO2 (R00431, EC 4.1.1.32). Catalysed by phosphoenolpyruvate carboxykinase (GTP): VC184_12500.
  Oxaloacetate <=> Phosphoenolpyruvate. ITP + Oxaloacetate <=> IDP + Phosphoenolpyruvate + CO2 (R00726, EC 4.1.1.32). Catalysed by phosphoenolpyruvate carboxykinase (GTP): VC184_12500.
  Sinapyl alcohol <=> Syringyl lignin (R03919, EC 1.11.1.21). Catalysed by catalase-peroxidase: katG (VC184_11985).
  L-Tyrosine <=> 3-(4-Hydroxyphenyl)pyruvate. L-Tyrosine + 2-Oxoglutarate <=> 3-(4-Hydroxyphenyl)pyruvate + L-Glutamate (R00734, EC 2.6.1.1, 2.6.1.9). Catalysed by aspartate aminotransferase: VC184_03820; histidinol-phosphate aminotransferase: VC184_04875, VC184_15855.
  Coniferyl alcohol <=> Guaiacyl lignin (R02596, EC 1.11.1.21). Catalysed by catalase-peroxidase: katG.
  4-Coumaryl alcohol <=> p-Hydroxyphenyl lignin (R04007, EC 1.11.1.21). Catalysed by catalase-peroxidase: katG.
  Dimethylallyl diphosphate <=> tRNA containing 6-isopentenyladenosine. Dimethylallyl diphosphate + tRNA adenine <=> Diphosphate + tRNA containing 6-isopentenyladenosine (R01122, EC 2.5.1.75). Catalysed by tRNA dimethylallyltransferase: miaA (VC184_04835).
  L-Valine <=> 3-Methyl-2-oxobutanoic acid. L-Valine + Pyruvate <=> 3-Methyl-2-oxobutanoic acid + L-Alanine (R01215, EC 2.6.1.66). Catalysed by alanine-synthesizing transaminase: VC184_11920.
  L-Valine <=> 3-Methyl-2-oxobutanoic acid. L-Valine + H2O + NAD+ <=> 3-Methyl-2-oxobutanoic acid + Ammonia + NADH + H+ (R01434, EC 1.4.1.9). Catalysed by leucine dehydrogenase: VC184_09575.
  L-Isoleucine <=> (S)-3-Methyl-2-oxopentanoic acid. L-Isoleucine + NAD+ + H2O <=> (S)-3-Methyl-2-oxopentanoic acid + Ammonia + NADH + H+ (R02196, EC 1.4.1.9). Catalysed by leucine dehydrogenase: VC184_09575.
  2-Oxoglutarate <=> Succinyl-CoA. 2-Oxoglutarate + CoA + NAD+ <=> Succinyl-CoA + CO2 + NADH + H+ (R08549, EC 1.2.1.105). Catalysed by dihydrolipoyl dehydrogenase: lpdA.
  L-Glutamate <=> 2-Oxoglutarate. 2 L-Glutamate + NADP+ <=> L-Glutamine + 2-Oxoglutarate + NADPH + H+ (R00114, EC 1.4.1.13). Catalysed by glutamate synthase (NADPH) large chain: gltB (VC184_08010); glutamate synthase (NADPH) small chain: VC184_08005.
  L-Glutamate <=> L-Glutamyl 5-phosphate. ATP + L-Glutamate <=> ADP + L-Glutamyl 5-phosphate (R00239, EC 2.7.2.11). Catalysed by glutamate 5-kinase: proB (VC184_07595).
  L-Glutamate <=> N-Acetyl-L-glutamate. Acetyl-CoA + L-Glutamate <=> CoA + N-Acetyl-L-glutamate (R00259, EC 2.3.1.1). Catalysed by amino-acid N-acetyltransferase: VC184_15275; glutamate N-acetyltransferase / amino-acid N-acetyltransferase: argJ (VC184_04995).
  N-Acetyl-L-glutamate <=> N-Acetyl-L-glutamate 5-phosphate. ATP + N-Acetyl-L-glutamate <=> ADP + N-Acetyl-L-glutamate 5-phosphate (R02649, EC 2.7.2.8). Catalysed by acetylglutamate kinase: argB (VC184_05000).
  Uroporphyrinogen I <=> Coproporphyrinogen I. Uroporphyrinogen I <=> Coproporphyrinogen I + 4 CO2 (R04972, EC 4.1.1.37). Catalysed by uroporphyrinogen decarboxylase: hemE.
  Heme <=> Heme O. Heme + H2O + trans,trans-Farnesyl diphosphate <=> Heme O + Diphosphate (R07411, EC 2.5.1.141). Catalysed by heme o synthase: VC184_05700.
  3-Phospho-D-glycerate <=> 3-Phospho-D-glyceroyl phosphate. ATP + 3-Phospho-D-glycerate <=> ADP + 3-Phospho-D-glyceroyl phosphate (R01512, EC 2.7.2.3). Catalysed by phosphoglycerate kinase: VC184_05650.
  3-Phospho-D-glycerate <=> 3-Phosphonooxypyruvate. 3-Phospho-D-glycerate + NAD+ <=> 3-Phosphonooxypyruvate + NADH + H+ (R01513, EC 1.1.1.95). Catalysed by D-3-phosphoglycerate dehydrogenase / 2-oxoglutarate reductase: serA (VC184_06770).
  L-Serine <=> Pyruvate. L-Serine <=> Pyruvate + Ammonia (R00220, EC 4.3.1.17, 4.3.1.19). Catalysed by L-serine dehydratase: VC184_03170; threonine dehydratase: ilvA (VC184_08630).
  L-Serine <=> O-Phospho-L-serine. O-Phospho-L-serine + H2O <=> L-Serine + Orthophosphate (R00582, EC 3.1.3.3). Catalysed by phosphoserine phosphatase: serB (VC184_05805).
  O-Phospho-L-serine <=> 3-Phosphonooxypyruvate. O-Phospho-L-serine + 2-Oxoglutarate <=> 3-Phosphonooxypyruvate + L-Glutamate (R04173, EC 2.6.1.52). Catalysed by phosphoserine aminotransferase: serC (VC184_10055).
  L-Serine <=> L-Cysteine. L-Serine + Hydrogen sulfide <=> L-Cysteine + H2O (R00891, EC 4.2.1.22). Catalysed by cystathionine beta-synthase: VC184_03085.
  L-Serine <=> L-Cystathionine. L-Serine + L-Homocysteine <=> L-Cystathionine + H2O (R01290, EC 4.2.1.22). Catalysed by cystathionine beta-synthase: VC184_03085.
  L-Cystathionine <=> L-Homocysteine. L-Cystathionine + H2O <=> L-Homocysteine + Ammonia + Pyruvate (R01286, EC 4.4.1.13). Catalysed by cysteine-S-conjugate beta-lyase: VC184_05740.
  2-(2'-Methylthio)ethylmalic acid <=> 3-(2'-Methylthio)ethylmalic acid (R08620, EC 4.2.1.170). Catalysed by 3-isopropylmalate/(R)-2-methylmalate dehydratase large subunit: leuC.
  2-Oxo-5-methylthiopentanoic acid <=> Homomethionine. 2-Oxo-5-methylthiopentanoic acid + L-Amino acid <=> Homomethionine + 2-Oxo acid (R08622, EC 2.6.1.-). Catalysed by branched-chain amino acid aminotransferase: VC184_06790.
  L-Homocysteine <=> L-Methionine. 5-Methyltetrahydropteroyltri-L-glutamate + L-Homocysteine <=> Tetrahydropteroyltri-L-glutamate + L-Methionine (R04405, EC 2.1.1.14). Catalysed by 5-methyltetrahydropteroyltriglutamate--homocysteine methyltransferase: VC184_06550.
  D-Glycerate <=> 2-Phospho-D-glycerate. D-Glycerate + ATP <=> 2-Phospho-D-glycerate + ADP (R08572, EC 2.7.1.165). Catalysed by glycerate 2-kinase: VC184_02670.
  2-Phospho-D-glycerate <=> Phosphoenolpyruvate. 2-Phospho-D-glycerate <=> Phosphoenolpyruvate + H2O (R00658, EC 4.2.1.11). Catalysed by enolase 1/2/3: eno (VC184_08680).
  2-Phospho-D-glycerate <=> 3-Phospho-D-glycerate (R01518, EC 5.4.2.11). Catalysed by 2,3-bisphosphoglycerate-dependent phosphoglycerate mutase: VC184_10295.
  Ammonia <=> L-Glutamine. L-Glutamine + H2O <=> L-Glutamate + Ammonia (R00256, EC 3.5.1.2, 6.3.5.5). Catalysed by glutaminase: glsA (VC184_05880); carbamoyl-phosphate synthase large subunit: carB; carbamoyl-phosphate synthase small subunit: carA; phosphoribosylformylglycinamidine synthase subunit PurQ / glutaminase: purQ (VC184_00840).
  L-Proline <=> (S)-1-Pyrroline-5-carboxylate. L-Proline + NAD+ <=> (S)-1-Pyrroline-5-carboxylate + NADH + H+ (R01248, EC 1.5.1.2). Catalysed by pyrroline-5-carboxylate reductase: proC (VC184_03465).
  L-Proline <=> (S)-1-Pyrroline-5-carboxylate. L-Proline + NADP+ <=> (S)-1-Pyrroline-5-carboxylate + NADPH + H+ (R01251, EC 1.5.1.2). Catalysed by pyrroline-5-carboxylate reductase: proC.
  L-Proline <=> (S)-1-Pyrroline-5-carboxylate. L-Proline + Quinone <=> (S)-1-Pyrroline-5-carboxylate + Hydroquinone (R01253, EC 1.5.5.2). Catalysed by RHH-type transcriptional regulator, proline utilization regulon repressor / proline dehydrogenase / delta 1-pyrroline-5-carboxylate dehydrogenase: VC184_02305.
  ATP + Glycerol <=> ADP + sn-Glycerol 3-phosphate (R00847, EC 2.7.1.30). Catalysed by glycerol kinase: glpK (VC184_02125).
  Links sn-Glycerol 3-phosphate and Glycerol. sn-Glycerol 3-phosphate + H2O <=> Glycerol + Orthophosphate (R00841, EC 3.1.3.21). Catalysed by glycerol-1-phosphatase: VC184_13080.
  Phosphatidate <=> 1-Acyl-sn-glycerol 3-phosphate. Phosphatidate + CoA <=> 1-Acyl-sn-glycerol 3-phosphate + Acyl-CoA (R02241, EC 2.3.1.51). Catalysed by 1-acyl-sn-glycerol-3-phosphate acyltransferase: VC184_05330, VC184_09765, VC184_11055.
  ADP <=> ATP. ATP + NDP <=> ADP + Nucleoside triphosphate (R00331, EC 2.7.4.6). Catalysed by nucleoside-diphosphate kinase: ndk (VC184_07560).
  L-Glutamate 5-semialdehyde <=> L-Glutamyl 5-phosphate. L-Glutamate 5-semialdehyde + Orthophosphate + NADP+ <=> L-Glutamyl 5-phosphate + NADPH + H+ (R03313, EC 1.2.1.41). Catalysed by glutamate-5-semialdehyde dehydrogenase: VC184_07600.
  N-Acetyl-L-glutamate 5-semialdehyde <=> N-Acetyl-L-glutamate 5-phosphate. N-Acetyl-L-glutamate 5-semialdehyde + Orthophosphate + NADP+ <=> N-Acetyl-L-glutamate 5-phosphate + NADPH + H+ (R03443, EC 1.2.1.38). Catalysed by N-acetyl-gamma-glutamyl-phosphate reductase: argC (VC184_04990).
  D-Ribulose 5-phosphate <=> D-Xylulose 5-phosphate (R01529, EC 5.1.3.1). Catalysed by ribulose-phosphate 3-epimerase: rpe (VC184_08065).
  2-Polyprenyl-6-methoxy-1,4-benzoquinone <=> 2-Polyprenyl-3-methyl-6-methoxy-1,4-benzoquinone. 2-Polyprenyl-6-methoxy-1,4-benzoquinone + S-Adenosyl-L-methionine <=> 2-Polyprenyl-3-methyl-6-methoxy-1,4-benzoquinone + S-Adenosyl-L-homocysteine (R08774). Catalysed by demethylmenaquinone methyltransferase / 2-methoxy-6-polyprenyl-1,4-benzoquinol methylase: VC184_03610.
  D-Fructose 6-phosphate <=> D-Fructose 1,6-bisphosphate. ATP + D-Fructose 6-phosphate <=> ADP + D-Fructose 1,6-bisphosphate (R00756, EC 2.7.1.11). Catalysed by ATP-dependent phosphofructokinase / diphosphate-dependent phosphofructokinase: VC184_10805.
  D-Fructose 1,6-bisphosphate <=> Glycerone phosphate + D-Glyceraldehyde 3-phosphate (R01068, EC 4.1.2.13). Catalysed by fructose-bisphosphate aldolase, class II: fbaA (VC184_08550).
  D-Glyceraldehyde 3-phosphate <=> Glycerone phosphate (R01015, EC 5.3.1.1). Catalysed by triosephosphate isomerase (TIM): VC184_01035, tpiA (VC184_05655).
  D-Glyceraldehyde 3-phosphate <=> 3-Phospho-D-glyceroyl phosphate. D-Glyceraldehyde 3-phosphate + Orthophosphate + NAD+ <=> 3-Phospho-D-glyceroyl phosphate + NADH + H+ (R01061, EC 1.2.1.12). Catalysed by glyceraldehyde 3-phosphate dehydrogenase (phosphorylating): gap (VC184_05645).
  D-Glyceraldehyde 3-phosphate + D-Fructose 6-phosphate <=> D-Erythrose 4-phosphate + D-Xylulose 5-phosphate. D-Fructose 6-phosphate + D-Glyceraldehyde 3-phosphate <=> D-Erythrose 4-phosphate + D-Xylulose 5-phosphate (R01067, EC 2.2.1.1). Catalysed by transketolase: tkt (VC184_05695), tkt (VC184_10545), VC184_14170.
  D-Glyceraldehyde 3-phosphate + Sedoheptulose 7-phosphate <=> D-Xylulose 5-phosphate + D-Ribose 5-phosphate. Sedoheptulose 7-phosphate + D-Glyceraldehyde 3-phosphate <=> D-Ribose 5-phosphate + D-Xylulose 5-phosphate (R01641, EC 2.2.1.1). Catalysed by transketolase: tkt, VC184_14170.
  D-Ribose 5-phosphate <=> D-Ribulose 5-phosphate (R01056, EC 5.3.1.6). Catalysed by ribose 5-phosphate isomerase B: VC184_01040, VC184_07425.
  D-Glyceraldehyde 3-phosphate + Sedoheptulose 7-phosphate <=> D-Erythrose 4-phosphate + D-Fructose 6-phosphate. Sedoheptulose 7-phosphate + D-Glyceraldehyde 3-phosphate <=> D-Erythrose 4-phosphate + D-Fructose 6-phosphate (R08575, EC 2.2.1.2). Catalysed by transaldolase: tal (VC184_05690).
  D-Fructose 6-phosphate <=> D-Fructose 1,6-bisphosphate. D-Fructose 1,6-bisphosphate + H2O <=> D-Fructose 6-phosphate + Orthophosphate (R00762, EC 3.1.3.11). Catalysed by fructose-1,6-bisphosphatase II: glpX (VC184_08545).
  D-Fructose 6-phosphate <=> D-Fructose 1,6-bisphosphate. Diphosphate + D-Fructose 6-phosphate <=> Orthophosphate + D-Fructose 1,6-bisphosphate (R00764, EC 2.7.1.90). Catalysed by ATP-dependent phosphofructokinase / diphosphate-dependent phosphofructokinase: VC184_10805.
  2-Oxoadipate <=> Glutaryl-CoA. 2-Oxoadipate + CoA + NAD+ <=> Glutaryl-CoA + CO2 + NADH + H+ (R01933, EC 1.2.1.-). Catalysed by dihydrolipoyl dehydrogenase: lpdA.
  Glutaryl-CoA <=> Crotonoyl-CoA. Glutaryl-CoA + Electron-transferring flavoprotein <=> Crotonoyl-CoA + Reduced electron-transferring flavoprotein + CO2 (R02488, EC 1.3.8.6). Catalysed by glutaryl-CoA dehydrogenase: VC184_12795.
  Deacetylcephalosporin C <=> Cephalosporin C. Cephalosporin C + H2O <=> Deacetylcephalosporin C + Acetate (R03062, EC 3.1.1.41). Catalysed by cephalosporin-C deacetylase: VC184_12610.
  Indole <=> L-Tryptophan. L-Serine + Indole <=> L-Tryptophan + H2O (R00674, EC 4.2.1.20). Catalysed by tryptophan synthase alpha chain: trpA; tryptophan synthase beta chain: trpB.
  L-Arginine <=> Urea + L-Ornithine. L-Arginine + H2O <=> L-Ornithine + Urea (R00551, EC 3.5.3.1). Catalysed by arginase: VC184_11700.
  Agmatine <=> N-Carbamoylputrescine. Agmatine + H2O <=> N-Carbamoylputrescine + Ammonia (R01416, EC 3.5.3.12). Catalysed by agmatine deiminase: VC184_01570.
  Propanoyl-CoA <=> (S)-Methylmalonyl-CoA. ATP + Propanoyl-CoA + HCO3- <=> ADP + Orthophosphate + (S)-Methylmalonyl-CoA (R01859, EC 6.4.1.3). Catalysed by acetyl-CoA/propionyl-CoA/long-chain acyl-CoA carboxylase, biotin carboxylase, biotin carboxyl carrier protein: VC184_12260; propionyl-CoA/long-chain acyl-CoA carboxylase carboxyl transferase subunit: VC184_12225.
  Prephenate <=> 3-(4-Hydroxyphenyl)pyruvate. Prephenate + NAD+ <=> 3-(4-Hydroxyphenyl)pyruvate + CO2 + NADH + H+ (R01728, EC 1.3.1.12). Catalysed by prephenate dehydrogenase: VC184_13010.
  Isocitrate <=> Oxalosuccinate. Isocitrate + NADP+ <=> Oxalosuccinate + NADPH + H+ (R01899, EC 1.1.1.42). Catalysed by isocitrate dehydrogenase: VC184_12605.
  Oxalosuccinate <=> 2-Oxoglutarate. Oxalosuccinate <=> 2-Oxoglutarate + CO2 (R00268, EC 1.1.1.42). Catalysed by isocitrate dehydrogenase: VC184_12605.
  (S)-Malate <=> Oxaloacetate. (S)-Malate + Quinone <=> Oxaloacetate + Hydroquinone (R00361, EC 1.1.5.4). Catalysed by malate dehydrogenase (quinone): VC184_10770.
  (S)-Malate <=> Fumarate. (S)-Malate <=> Fumarate + H2O (R01082, EC 4.2.1.2). Catalysed by fumarate hydratase, class II: VC184_08585.
  D-Glucose 1-phosphate <=> alpha-D-Glucose 6-phosphate (R00959, EC 5.4.2.2). Catalysed by phosphoglucomutase: pgm (VC184_02755).
  alpha-D-Glucose 6-phosphate <=> beta-D-Glucose 6-phosphate (R02739, EC 5.3.1.9). Catalysed by glucose-6-phosphate isomerase: pgi (VC184_03255), VC184_05685.
  beta-D-Glucose 6-phosphate <=> D-Glucono-1,5-lactone 6-phosphate. beta-D-Glucose 6-phosphate + NADP+ <=> D-Glucono-1,5-lactone 6-phosphate + NADPH + H+ (R02736, EC 1.1.1.363, 1.1.1.49). Catalysed by glucose-6-phosphate 1-dehydrogenase: zwf (VC184_05680).
  D-Glucono-1,5-lactone 6-phosphate <=> 6-Phospho-D-gluconate. D-Glucono-1,5-lactone 6-phosphate + H2O <=> 6-Phospho-D-gluconate (R02035, EC 3.1.1.31). Catalysed by 6-phosphogluconolactonase: pgl (VC184_05670).
  6-Phospho-D-gluconate <=> D-Ribulose 5-phosphate. 6-Phospho-D-gluconate + NADP+ <=> D-Ribulose 5-phosphate + CO2 + NADPH + H+ (R01528, EC 1.1.1.44). Catalysed by 6-phosphogluconate dehydrogenase: gndA (VC184_08770).
  6-Phospho-D-gluconate <=> D-Ribulose 5-phosphate. 6-Phospho-D-gluconate + NAD+ <=> D-Ribulose 5-phosphate + CO2 + NADH + H+ (R10221, EC 1.1.1.343). Catalysed by 6-phosphogluconate dehydrogenase: gndA.
  beta-D-Glucose 6-phosphate <=> D-Glucono-1,5-lactone 6-phosphate. beta-D-Glucose 6-phosphate + NAD+ <=> D-Glucono-1,5-lactone 6-phosphate + NADH + H+ (R10907, EC 1.1.1.363). Catalysed by glucose-6-phosphate 1-dehydrogenase: zwf.
  alpha-D-Glucose 6-phosphate <=> beta-D-Fructose 6-phosphate (R02740, EC 5.3.1.9). Catalysed by glucose-6-phosphate isomerase: pgi, VC184_05685.
  alpha-D-Glucose 6-phosphate <=> D-Fructose 6-phosphate (R13199, EC 5.3.1.9). Catalysed by glucose-6-phosphate isomerase: pgi, VC184_05685.
  D-Glucose 1-phosphate <=> D-Glucose 6-phosphate (R08639, EC 5.4.2.2). Catalysed by phosphoglucomutase: pgm.
  D-Glucose 6-phosphate <=> D-Glucose. ATP + D-Glucose <=> ADP + D-Glucose 6-phosphate (R00299, EC 2.7.1.2). Catalysed by glucokinase: VC184_05325, VC184_14600.
  D-Gluconic acid <=> 6-Phospho-D-gluconate. ATP + D-Gluconic acid <=> ADP + 6-Phospho-D-gluconate (R01737, EC 2.7.1.12). Catalysed by gluconokinase: VC184_08760.
  D-Glucose 6-phosphate <=> D-Fructose 6-phosphate (R00771, EC 5.3.1.9). Catalysed by glucose-6-phosphate isomerase: pgi, VC184_05685.
  Starch <=> D-Glucose 1-phosphate. Starch + Orthophosphate <=> Amylose + D-Glucose 1-phosphate (R02111, EC 2.4.1.1). Catalysed by glycogen phosphorylase: VC184_10240; 4-alpha-glucanotransferase: malQ (VC184_16245).
  Starch <=> Maltose + Dextrin. Starch <=> Dextrin + Maltose (R02112, EC 3.2.1.133). Catalysed by cyclomaltodextrinase / maltogenic alpha-amylase / neopullulanase: VC184_10005.
  Maltodextrin <=> Maltose. Maltodextrin + H2O <=> Maltose (R11262, EC 3.2.1.133). Catalysed by cyclomaltodextrinase / maltogenic alpha-amylase / neopullulanase: VC184_10005.
  alpha,alpha-Trehalose <=> D-Glucose. alpha,alpha-Trehalose + Orthophosphate <=> D-Glucose + beta-D-Glucose 1-phosphate (R02727, EC 2.4.1.64). Catalysed by alpha,alpha-trehalose phosphorylase: VC184_04535.
  L-Homoserine <=> O-Succinyl-L-homoserine. Succinyl-CoA + L-Homoserine <=> CoA + O-Succinyl-L-homoserine (R01777, EC 2.3.1.46). Catalysed by homoserine O-acetyltransferase/O-succinyltransferase: VC184_11800.
  O-Succinyl-L-homoserine <=> Succinate + L-Cystathionine. O-Succinyl-L-homoserine + L-Cysteine <=> L-Cystathionine + Succinate (R03260, EC 2.5.1.48). Catalysed by cystathionine gamma-synthase: VC184_03090.
  Succinate <=> Succinyl-CoA. ATP + Succinate + CoA <=> ADP + Orthophosphate + Succinyl-CoA (R00405, EC 6.2.1.5). Catalysed by succinyl-CoA synthetase alpha subunit: sucD (VC184_12755); succinyl-CoA synthetase beta subunit: sucC (VC184_12760).
  Succinate <=> Fumarate. Quinone + Succinate <=> Hydroquinone + Fumarate (R02164, EC 1.3.5.1). Catalysed by succinate dehydrogenase flavoprotein subunit: sdhA (VC184_12385); succinate dehydrogenase cytochrome b subunit: sdhC (VC184_12375).
  L-Threonine <=> Glycine. L-Threonine <=> Glycine + Acetaldehyde (R00751, EC 4.1.2.48). Catalysed by threonine aldolase: VC184_14180.
  L-Threonine <=> 2-Oxobutanoate. L-Threonine <=> 2-Oxobutanoate + Ammonia (R00996, EC 4.3.1.19). Catalysed by threonine dehydratase: ilvA.
  Penicillin <=> Penicilloic acid. Penicillin + H2O <=> Penicilloic acid (R06363, EC 3.5.2.6). Catalysed by beta-lactamase class A: VC184_01965.
  Aminofructose 6-phosphate <=> Iminoerythrose 4-phosphate. Aminofructose 6-phosphate + D-Ribose 5-phosphate <=> Iminoerythrose 4-phosphate + Sedoheptulose 7-phosphate (R06590, EC 2.2.1.1). Catalysed by transketolase: tkt, VC184_14170.
  IMP <=> 1-(5'-Phosphoribosyl)-5-formamido-4-imidazolecarboxamide. IMP + H2O <=> 1-(5'-Phosphoribosyl)-5-formamido-4-imidazolecarboxamide (R01127, EC 3.5.4.10). Catalysed by phosphoribosylaminoimidazolecarboxamide formyltransferase / IMP cyclohydrolase: purH (VC184_12735).
  Xanthosine 5'-phosphate <=> Xanthine. Xanthosine 5'-phosphate + Diphosphate <=> Xanthine + 5-Phospho-alpha-D-ribose 1-diphosphate (R02142, EC 2.4.2.8). Catalysed by hypoxanthine phosphoribosyltransferase: hpt (VC184_01480).
  Xanthosine 5'-phosphate <=> Xanthosine. Xanthosine 5'-phosphate + H2O <=> Xanthosine + Orthophosphate (R02719, EC 3.1.3.5). Catalysed by 5'-nucleotidase: VC184_01925.
  Xanthosine <=> Xanthine. Xanthosine + Orthophosphate <=> Xanthine + alpha-D-Ribose 1-phosphate (R02297, EC 2.4.2.1). Catalysed by purine-nucleoside phosphorylase: VC184_12275.
  (S)-Lactate <=> Pyruvate. (S)-Lactate + NAD+ <=> Pyruvate + NADH + H+ (R00703, EC 1.1.1.27). Catalysed by L-lactate dehydrogenase: VC184_15255.
  Ethanol <=> Acetaldehyde. Ethanol + NAD+ <=> Acetaldehyde + NADH + H+ (R00754, EC 1.1.1.1). Catalysed by acetaldehyde dehydrogenase / alcohol dehydrogenase: adhE (VC184_05230).
  5-Phosphoribosylamine <=> 5-Phospho-alpha-D-ribose 1-diphosphate. 5-Phosphoribosylamine + Diphosphate + L-Glutamate <=> L-Glutamine + 5-Phospho-alpha-D-ribose 1-diphosphate + H2O (R01072, EC 2.4.2.14). Catalysed by amidophosphoribosyltransferase: purF (VC184_00965).
  L-Leucine <=> 4-Methyl-2-oxopentanoate. L-Leucine + H2O + NAD+ <=> 4-Methyl-2-oxopentanoate + Ammonia + NADH + H+ (R01088, EC 1.4.1.9). Catalysed by leucine dehydrogenase: VC184_09575.
  L-Leucine <=> 4-Methyl-2-oxopentanoate. L-Leucine + 2-Oxoglutarate <=> 4-Methyl-2-oxopentanoate + L-Glutamate (R01090, EC 2.6.1.42). Catalysed by branched-chain amino acid aminotransferase: VC184_06790.
  Butanoyl-CoA <=> Crotonoyl-CoA. Butanoyl-CoA + FAD <=> FADH2 + Crotonoyl-CoA (R01175, EC 1.3.3.6). Catalysed by acyl-CoA oxidase: VC184_01230.
  alpha-D-Glucose <=> beta-D-Glucose (R01602, EC 5.1.3.3). Catalysed by aldose 1-epimerase: VC184_03130.
  beta-D-Glucose <=> beta-D-Glucose 6-phosphate. ATP + beta-D-Glucose <=> ADP + beta-D-Glucose 6-phosphate (R01600, EC 2.7.1.2). Catalysed by glucokinase: VC184_05325, VC184_14600.
  beta-D-Glucose <=> beta-D-Glucose 6-phosphate. Polyphosphate + beta-D-Glucose <=> Polyphosphate + beta-D-Glucose 6-phosphate (R02187, EC 2.7.1.63). Catalysed by polyphosphate glucokinase: VC184_05965.
  Apo-[acyl-carrier protein] <=> Acyl-carrier protein. CoA + Apo-[acyl-carrier protein] <=> Adenosine 3',5'-bisphosphate + Acyl-carrier protein (R01625, EC 2.7.8.7). Catalysed by holo-[acyl-carrier protein] synthase: VC184_13230.
  alpha-D-Glucose <=> alpha-D-Glucose 6-phosphate. ATP + alpha-D-Glucose <=> ADP + alpha-D-Glucose 6-phosphate (R01786, EC 2.7.1.2). Catalysed by glucokinase: VC184_05325, VC184_14600.
  alpha-D-Glucose <=> alpha-D-Glucose 6-phosphate. Polyphosphate + alpha-D-Glucose <=> Polyphosphate + alpha-D-Glucose 6-phosphate (R02189, EC 2.7.1.63). Catalysed by polyphosphate glucokinase: VC184_05965.
  N-Acetylornithine <=> N-Acetyl-L-glutamate 5-semialdehyde. N-Acetylornithine + 2-Oxoglutarate <=> N-Acetyl-L-glutamate 5-semialdehyde + L-Glutamate (R02283, EC 2.6.1.11). Catalysed by acetylornithine/N-succinyldiaminopimelate aminotransferase: VC184_05005.
  Prunasin <=> Mandelonitrile. Prunasin + H2O <=> Mandelonitrile + D-Glucose (R02558, EC 3.2.1.21). Catalysed by beta-glucosidase: VC184_04600; beta-glucosidase: VC184_00865.
  (R,R)-Butane-2,3-diol <=> (R)-Acetoin. (R,R)-Butane-2,3-diol + NAD+ <=> (R)-Acetoin + NADH + H+ (R02946, EC 1.1.1.4). Catalysed by (R,R)-butanediol dehydrogenase / meso-butanediol dehydrogenase / diacetyl reductase: VC184_06845.
  Prunasin <=> Amygdalin. Prunasin + D-Glucose <=> Amygdalin + H2O (R02985, EC 3.2.1.21). Catalysed by beta-glucosidase: VC184_04600; beta-glucosidase: VC184_00865.
  (S)-3-Hydroxybutanoyl-CoA <=> Crotonoyl-CoA. (S)-3-Hydroxybutanoyl-CoA <=> Crotonoyl-CoA + H2O (R03026, EC 4.2.1.17). Catalysed by enoyl-CoA hydratase: VC184_02235.
  Links (S)-2-Methylbutanoyl-CoA and CoA. (S)-2-Methylbutanoyl-CoA + Enzyme N6-(dihydrolipoyl)lysine <=> CoA + [Dihydrolipoyllysine-residue (2-methylpropanoyl)transferase] S-(2-methylbutanoyl)dihydrolipoyllysine (R03174, EC 2.3.1.168). Catalysed by 2-oxoisovalerate dehydrogenase E2 component (dihydrolipoyl transacylase): VC184_15815.
  5-Phosphoribosylamine <=> 5'-Phosphoribosylglycinamide. ATP + 5-Phosphoribosylamine + Glycine <=> ADP + Orthophosphate + 5'-Phosphoribosylglycinamide (R04144, EC 6.3.4.13). Catalysed by phosphoribosylamine---glycine ligase: purD (VC184_00900).
  5'-Phosphoribosylglycinamide <=> 5'-Phosphoribosyl-N-formylglycinamide. 10-Formyltetrahydrofolate + 5'-Phosphoribosylglycinamide <=> Tetrahydrofolate + 5'-Phosphoribosyl-N-formylglycinamide (R04325, EC 2.1.2.2). Catalysed by phosphoribosylglycinamide formyltransferase 1: purN (VC184_12740).
  5'-Phosphoribosyl-N-formylglycinamide <=> 2-(Formamido)-N1-(5'-phosphoribosyl)acetamidine. ATP + 5'-Phosphoribosyl-N-formylglycinamide + L-Glutamine + H2O <=> ADP + Orthophosphate + 2-(Formamido)-N1-(5'-phosphoribosyl)acetamidine + L-Glutamate (R04463, EC 6.3.5.3). Catalysed by phosphoribosylformylglycinamidine synthase subunit PurS: purS (VC184_00845); phosphoribosylformylglycinamidine synthase subunit PurQ / glutaminase: purQ; phosphoribosylformylglycinamidine synthase subunit PurL: purL (VC184_00680).
  2-(Formamido)-N1-(5'-phosphoribosyl)acetamidine <=> Aminoimidazole ribotide. ATP + 2-(Formamido)-N1-(5'-phosphoribosyl)acetamidine <=> ADP + Orthophosphate + Aminoimidazole ribotide (R04208, EC 6.3.3.1). Catalysed by phosphoribosylformylglycinamidine cyclo-ligase: purM (VC184_00960).
  5-Carboxyamino-1-(5-phospho-D-ribosyl)imidazole <=> 1-(5-Phospho-D-ribosyl)-5-amino-4-imidazolecarboxylate (R07405, EC 5.4.99.18). Catalysed by 5-(carboxyamino)imidazole ribonucleotide mutase: purE (VC184_12205).
  1-(5'-Phosphoribosyl)-5-amino-4-(N-succinocarboxamide)-imidazole <=> 1-(5'-Phosphoribosyl)-5-amino-4-imidazolecarboxamide. 1-(5'-Phosphoribosyl)-5-amino-4-(N-succinocarboxamide)-imidazole <=> Fumarate + 1-(5'-Phosphoribosyl)-5-amino-4-imidazolecarboxamide (R04559, EC 4.3.2.2). Catalysed by adenylosuccinate lyase: purB (VC184_15880).
  1-(5'-Phosphoribosyl)-5-amino-4-imidazolecarboxamide <=> 1-(5'-Phosphoribosyl)-5-formamido-4-imidazolecarboxamide. 10-Formyltetrahydrofolate + 1-(5'-Phosphoribosyl)-5-amino-4-imidazolecarboxamide <=> Tetrahydrofolate + 1-(5'-Phosphoribosyl)-5-formamido-4-imidazolecarboxamide (R04560, EC 2.1.2.3). Catalysed by phosphoribosylaminoimidazolecarboxamide formyltransferase / IMP cyclohydrolase: purH.
  (2S,3S)-3-Hydroxy-2-methylbutanoyl-CoA <=> 2-Methylbut-2-enoyl-CoA. (2S,3S)-3-Hydroxy-2-methylbutanoyl-CoA <=> 2-Methylbut-2-enoyl-CoA + H2O (R04204, EC 4.2.1.17). Catalysed by enoyl-CoA hydratase: VC184_02235.
  2-Octaprenyl-6-methoxy-1,4-benzoquinone <=> 2-Octaprenyl-3-methyl-6-methoxy-1,4-benzoquinone. 2-Octaprenyl-6-methoxy-1,4-benzoquinone + S-Adenosyl-L-methionine <=> 2-Octaprenyl-3-methyl-6-methoxy-1,4-benzoquinone + S-Adenosyl-L-homocysteine (R04990). Catalysed by demethylmenaquinone methyltransferase / 2-methoxy-6-polyprenyl-1,4-benzoquinol methylase: VC184_03610.
  meso-2,3-Butanediol <=> (S)-Acetoin. meso-2,3-Butanediol + NAD+ <=> (S)-Acetoin + NADH + H+ (R10504, EC 1.1.1.-). Catalysed by (R,R)-butanediol dehydrogenase / meso-butanediol dehydrogenase / diacetyl reductase: VC184_06845.
  Very-long-chain acyl-CoA <=> Very-long-chain alpha-carboxyacyl-CoA. ATP + Very-long-chain acyl-CoA + HCO3- <=> ADP + Orthophosphate + Very-long-chain alpha-carboxyacyl-CoA (R13256, EC 6.4.1.-). Catalysed by acetyl-CoA/propionyl-CoA/long-chain acyl-CoA carboxylase, biotin carboxylase, biotin carboxyl carrier protein: VC184_12260; propionyl-CoA/long-chain acyl-CoA carboxylase carboxyl transferase subunit: VC184_12225.
  Links Sinigrin and Sinigrin-6-phosphate. Sinigrin + Protein N(pi)-phospho-L-histidine <=> Sinigrin-6-phosphate + Protein histidine (R13791, EC 2.7.1.-). Catalysed by beta-glucoside PTS system EIICBA component: VC184_02175, VC184_02915, VC184_03240.
  UDP-glucose <=> D-Glucose 1-phosphate. UTP + D-Glucose 1-phosphate <=> Diphosphate + UDP-glucose (R00289, EC 2.7.7.9). Catalysed by UTP--glucose-1-phosphate uridylyltransferase: galU (VC184_09640).
  UDP-glucose <=> Amylose. UDP-glucose + Amylose <=> UDP + Amylose (R00292, EC 2.4.1.11). Catalysed by glycogen synthase: VC184_02895.
  D-Fructose <=> D-Fructose 6-phosphate. ATP + D-Fructose <=> ADP + D-Fructose 6-phosphate (R00760, EC 2.7.1.4). Catalysed by fructokinase: VC184_13830.
  Sucrose <=> D-Fructose. Sucrose + H2O <=> D-Fructose + D-Glucose (R00801, EC 3.2.1.20). Catalysed by alpha-glucosidase: VC184_00825, VC184_15985.
  UDP-glucose <=> alpha,alpha'-Trehalose 6-phosphate. UDP-glucose + alpha-D-Glucose 6-phosphate <=> UDP + alpha,alpha'-Trehalose 6-phosphate (R02737, EC 2.4.1.15). Catalysed by trehalose 6-phosphate synthase: VC184_06725.
  alpha,alpha'-Trehalose 6-phosphate <=> alpha,alpha-Trehalose. alpha,alpha'-Trehalose 6-phosphate + H2O <=> alpha,alpha-Trehalose + Orthophosphate (R02778, EC 3.1.3.12). Catalysed by trehalose 6-phosphate phosphatase: otsB (VC184_06730).
  (S)-3-Methyl-2-oxopentanoic acid + Enzyme N6-(lipoyl)lysine <=> [Dihydrolipoyllysine-residue (2-methylpropanoyl)transferase] S-(2-methylbutanoyl)dihydrolipoyllysine + CO2 (R04225, EC 1.2.4.4). Catalysed by 2-oxoisovalerate dehydrogenase E1 component subunit alpha: VC184_15825; 2-oxoisovalerate dehydrogenase E1 component subunit beta: VC184_15820.
  Enzyme N6-(dihydrolipoyl)lysine + NAD+ <=> Enzyme N6-(lipoyl)lysine + NADH + H+ (R07618, EC 1.8.1.4). Catalysed by dihydrolipoyl dehydrogenase: lpdA.
  Sinigrin-6-phosphate + H2O <=> Allyl isothiocyanate + Sulfate + D-Glucose 6-phosphate (R13792, EC 3.2.1.86). Catalysed by 6-phospho-beta-glucosidase: VC184_02170, VC184_02920.

Modules complete in this genome:
  Valine/isoleucine biosynthesis, pyruvate => valine / 2-oxobutanoate => isoleucine (M00019)
  Cysteine biosynthesis, serine => cysteine (M00021)
  C10-C20 isoprenoid biosynthesis, bacteria (M00364)
  C10-C20 isoprenoid biosynthesis, archaea (M00365)
  Histidine biosynthesis, PRPP => histidine (M00026)
  Glyoxylate cycle (M00012)
  Threonine biosynthesis, aspartate => homoserine => threonine (M00018)
  C5 isoprenoid biosynthesis, mevalonate pathway (M00095)
  C5 isoprenoid biosynthesis, non-mevalonate pathway (M00096)
  Leucine biosynthesis, 2-oxoisovalerate => 2-oxoisocaproate (M00432)
  dTDP-L-Rha biosynthesis, Glc-1P => dTDP-L-Rha (M00793)
